Pantothenate and CoA biosynthesis in Staphylococcus aureus (strain bovine RF122 / ET3-1)
Subsystem of Path2Models BMID000000140216, a genome-scale metabolic model of Staphylococcus aureus (strain bovine RF122 / ET3-1). It holds 23 reactions and 35 genes.
The model assigns no subsystems; reactions are grouped by the KEGG pathway of their KEGG reaction, so a group may be only a fragment of its pathway. Arrows are two-way because the pipeline did not curate directions.

- H(+) + 2 pyruvate <=> CO(2) + 2-acetyllactate in the intracellular. pyruvate:pyruvate acetaldehydetransferase (decarboxylating) (EC 2.2.1.6, 4.1.3.18), encoded by SAB1939 or SAB1940 or SAB2087c or MetaCyc_GJVS_1998_MONOMER or MetaCyc_GJVS_1999_MONOMER or MetaCyc_GJVS_2161_MONOMER.
- H(+) + 2-acetyllactate + NADPH <=> NADP(+) + 2,3-dihydroxy-3-methylbutanoate in the intracellular. 2,3-Dihydroxy-3-methylbutanoate:NADP+ oxidoreductase (isomerizing) (EC 1.1.1.86), encoded by SAB1941 or MetaCyc_GJVS_2000_MONOMER.
- 2,3-dihydroxy-3-methylbutanoate <=> H2O + 3-methyl-2-oxobutanoate in the intracellular. 2,3-Dihydroxy-3-methylbutanoate hydro-lyase (EC 4.2.1.9), encoded by SAB1938 or MetaCyc_GJVS_1997_MONOMER.
- 3-methyl-2-oxobutanoate + L-glutamate <=> L-valine zwitterion + 2-oxoglutarate in the intracellular. L-Valine:2-oxoglutarate aminotransferase (EC 2.6.1.42, 2.6.1.6), encoded by SAB0505 or MetaCyc_GJVS_524_MONOMER.
- (6R)-5,10-methylenetetrahydrofolate + H2O + 3-methyl-2-oxobutanoate <=> (6S)-5,6,7,8-tetrahydrofolate + 2-dehydropantoate in the intracellular. 5,10-Methylenetetrahydrofolate:3-methyl-2-oxobutanoate hydroxymethyltransferase (EC 2.1.2.11), encoded by SAB2472c or MetaCyc_GJVS_2545_MONOMER.
- H(+) + NADPH + 2-dehydropantoate <=> NADP(+) + (R)-pantoate in the intracellular. (R)-Pantoate:NADP+ 2-oxidoreductase (EC 1.1.1.169), encoded by SAB2325c or SAB2473 or MetaCyc_GJVS_2399_MONOMER or MetaCyc_GJVS_2546_MONOMER.
- H(+) + uracil + NADPH <=> NADP(+) + 5,6-dihydrouracil in the intracellular. 5,6-Dihydrouracil:NADP+ oxidoreductase (EC 1.3.1.1, 1.3.1.2), encoded by MetaCyc_GJVS_1273_MONOMER.
- H2O + 5,6-dihydrouracil <=> H(+) + N-carbamoyl-beta-alaninate in the intracellular. 5,6-Dihydrouracil amidohydrolase (EC 3.5.2.2), encoded by MetaCyc_GJVS_1087_MONOMER.
- 2 H(+) + H2O + N-carbamoyl-beta-alaninate <=> CO(2) + beta-alanine zwitterion + NH4(+) in the intracellular. N-Carbamoyl-beta-alanine amidohydrolase (EC 3.5.1.6), no gene assigned.
- H(+) + diphosphate(3-) + AMP + (R)-pantothenate <=> beta-alanine zwitterion + ATP + (R)-pantoate in the intracellular. (R)-Pantoate:beta-alanine ligase (AMP-forming) (EC 6.3.2.1), encoded by SAB2471c or MetaCyc_GJVS_2544_MONOMER.
- H(+) + L-aspartate(1-) <=> CO(2) + beta-alanine zwitterion in the intracellular. L-aspartate 1-carboxy-lyase (beta-alanine-forming) (EC 4.1.1.11, 4.1.1.15), encoded by SAB2470c or MetaCyc_GJVS_2543_MONOMER.
- H2O + (R)-pantothenate <=> beta-alanine zwitterion + (R)-pantoate in the intracellular. Pantothenate amidohydrolase (EC 3.5.1.22), encoded by SAB2471c.
- H(+) + N-[(R)-4-phosphonatopantothenoyl]-L-cysteinate <=> CO(2) + D-pantetheine 4'-phosphate in the intracellular. N-[(R)-4'-Phosphopantothenoyl]-L-cysteine carboxy-lyase (EC 4.1.1.36), encoded by SAB1075 or MetaCyc_GJVS_1097_MONOMER.
- H(+) + D-pantetheine 4'-phosphate + ADP <=> pantetheine + ATP in the intracellular. ATP:pantothenate 4'-phosphotransferase (EC 2.7.1.33, 2.7.1.34), encoded by SAB2014.
- H(+) + ATP + D-pantetheine 4'-phosphate <=> diphosphate(3-) + 3'-dephospho-CoA(2-) in the intracellular. ATP:pantetheine-4'-phosphate adenylyltransferase (EC 2.7.7.3), encoded by SAB0989 or MetaCyc_GJVS_1011_MONOMER.
- H(+) + CoA + ADP <=> ATP + 3'-dephospho-CoA(2-) in the intracellular. ATP:dephospho-CoA 3'-phosphotransferase (EC 2.7.1.24), encoded by SAB1547c or MetaCyc_GJVS_1569_MONOMER.
- H2O + 3'-dephospho-CoA(2-) <=> 2 H(+) + AMP + D-pantetheine 4'-phosphate in the intracellular. Dephospho-CoA nucleotidohydrolase (EC 3.6.1.9), encoded by SAB0989.
- H2O + holo-[acyl-carrier protein] <=> apo-[acyl-carrier protein] + D-pantetheine 4'-phosphate in the intracellular. [Acyl-carrier-protein] 4'-pantetheine-phosphohydrolase (EC 3.1.4.14), encoded by MetaCyc_GJVS_151_MONOMER.
- CoA + apo-[acyl-carrier protein] <=> adenosine 3',5'-bisphosphate + holo-[acyl-carrier protein] in the intracellular. CoA:apo-[acyl-carrier-protein] pantetheinephosphotransferase (EC 2.7.8.-, 2.7.8.7), encoded by SAB1956c or MetaCyc_GJVS_2021_MONOMER.
- H(+) + diphosphate(3-) + AMP + N-[(R)-4-phosphonatopantothenoyl]-L-cysteinate <=> ATP + (R)-4'-phosphopantothenate + L-cysteine zwitterion in the intracellular. (R)-4'-Phosphopantothenate:L-cysteine ligase (EC 6.3.2.5), encoded by SAB1075.
- (R)-4'-phosphopantothenate + L-cysteine zwitterion + CTP(3-) <=> H(+) + diphosphate(3-) + CMP + N-[(R)-4-phosphonatopantothenoyl]-L-cysteinate in the intracellular. (R)-4'-Phosphopantothenate:L-cysteine ligase (EC 6.3.2.5), encoded by SAB1075 or MetaCyc_GJVS_1097_MONOMER.
- H(+) + N-[(R)-4-phosphonatopantothenoyl]-L-cysteinate + ADP <=> ATP + N-[(R)-pantothenoyl]-L-cysteinate in the intracellular. ATP:pantothenate 4'-phosphotransferase (EC 2.7.1.33), encoded by SAB2014.
- H(+) + (R)-4'-phosphopantothenate + ADP <=> ATP + (R)-pantothenate in the intracellular. ATP:pantothenate 4'-phosphotransferase (EC 2.7.1.33), encoded by SAB2014 or MetaCyc_GJVS_2079_MONOMER.